44742.4 (emmamglass/ProbioticsAndWomensHealth): beta-Alanine metabolism
Organism: Desulfovibrio fairfieldensis
7 reactions and 8 genes.
The model file names no subsystems; reactions are grouped by the subsystem or pathway that their identifiers have in BiGG, VMH, KEGG or MetaCyc, so a group may be only a fragment of its pathway.
Identifiers like dex:HWD60_13890 are KEGG genes, often of other species, which seem to stand in for this genome's matching genes.

reaction | equation | compartment | EC | gene rule | PMID
rxn32064_c: 3-Hydroxypropionyl-CoA hydro-lyase | 3-Hydroxypropanoyl-CoA <=> Acrylyl-CoA + H2O | cytosol | 4.2.1.116, 4.2.1.17 | dex:HWD60_13890 | -
rxn32155_c: Propanoyl-Coa:(Acceptor) 2,3-Oxidoreductase | Acrylyl-CoA + FADH2 => FAD + Propionyl-CoA | cytosol | 1.3.99.3 | boz:DBV39_08730 | -
rxn23817_c: 3-Oxopropanoate:NAD+ oxidoreductase (decarboxylating, | 3-Oxopropanoate + NAD + CoA <=> NADH + CO2 + Acetyl-CoA | cytosol | 1.2.1.18, 1.2.1.27 | dfi:AXF13_12170 or dfi:AXF13_01460 or amq:AMETH_3894 | -
rxn37807_c: 3-Oxopropanoate:NADP+ oxidoreductase (decarboxylating, | NADP + CoA + 3-Oxopropanoate <=> NADPH + CO2 + Acetyl-CoA | cytosol | 1.2.1.18 | dfi:AXF13_12170 or dfi:AXF13_01460 or amq:AMETH_3894 | -
rxn00346_c: L-Aspartate 1-Carboxy-Lyase (Beta-Alanine-Forming) | L-Aspartate + H+ => beta-Alanine + CO2 | cytosol | 4.1.1.11, 4.1.1.15 | dfi:AXF13_05585 | -
rxn35352_c: Pantoate:Beta-Alanine Ligase (Amp-Forming) | Pantoate + ATP + beta-Alanine => PAN + PPi + AMP + 2 H+ | cytosol | 6.3.2.1 | dfi:AXF13_14360 | -
rxn32740_c: Malonyl-CoA Decarboxylase | H+ + Malonyl-CoA => CO2 + Acetyl-CoA | cytosol | 4.1.1.9 | sme:SMa0151 | -